D-Alanine metabolism in Bifidobacterium scardovii (metagenomic species pangenome msp_0469c)
Subsystem of Gut microbiome atlas model msp_0469c, a genome-scale metabolic model of Bifidobacterium scardovii (metagenomic species pangenome msp_0469c). It holds 3 reactions.
The model file names no subsystems; reactions are grouped by the subsystem or pathway that their identifiers have in BiGG, VMH, KEGG or MetaCyc, so a group may be only a fragment of its pathway.

1. L-Alanine racemase (rxn00283), EC 5.1.1.1
   L-Alanine <=> D-Alanine  (cytosol)

2. D-Alanine:2-oxoglutarate aminotransferase (rxn00849), EC 2.6.1.21
   2-Oxoglutarate + D-Alanine <=> Pyruvate + D-Glutamate  (cytosol)

3. D-AlanineD-Alanine ligase (ADP-forming) (rxn00851), EC 6.3.2.4
   ATP + 2 D-Alanine => ADP + Phosphate + H+ + Ala-Ala  (cytosol)